A KEGG organism pathway
Organism: Alteromonas sp. RKMC-009 (Prokaryotes > Bacteria > other Gammaproteobacteria > Alteromonas)
Genes are placed on KEGG's reference pathway by orthology. The organism may not use every step.

Reactions
- L-Selenocysteine => L-Alanine + Hydrogen selenide. L-Selenocysteine + Reduced acceptor <=> Hydrogen selenide + L-Alanine + Acceptor (R03599, EC 4.4.1.16). Catalysed by cysteine desulfurase / selenocysteine lyase: sufS (DS731_14675).
- Selenate => Adenylyl selenate. ATP + Selenate <=> Diphosphate + Adenylyl selenate (R04929, EC 2.7.7.4). Catalysed by sulfate adenylyltransferase subunit 1: cysN (DS731_07630); sulfate adenylyltransferase subunit 2: cysD (DS731_07645).
- L-Selenocystathionine => Selenohomocysteine. L-Selenocystathionine + H2O <=> Selenohomocysteine + Ammonia + Pyruvate (R04941, EC 4.4.1.13). Catalysed by cysteine-S-conjugate beta-lyase: DS731_16240, DS731_11295.
- Selenohomocysteine => L-Selenomethionine. Selenohomocysteine + 5-Methyltetrahydropteroyltri-L-glutamate <=> L-Selenomethionine + Tetrahydropteroyltri-L-glutamate (R09365, EC 2.1.1.13, 2.1.1.14). Catalysed by 5-methyltetrahydrofolate--homocysteine methyltransferase: metH (DS731_06695); 5-methyltetrahydropteroyltriglutamate--homocysteine methyltransferase: DS731_01305.
- L-Selenomethionine => Selenomethionyl-tRNA(Met). ATP + L-Selenomethionine + tRNA(Met) <=> AMP + Diphosphate + Selenomethionyl-tRNA(Met) (R04773, EC 6.1.1.10). Catalysed by methionyl-tRNA synthetase: metG (DS731_13430).
- Selenite => Hydrogen selenide. Hydrogen selenide + 3 NADP+ + 3 H2O <=> Selenite + 3 NADPH + 5 H+ (R03596, EC 1.8.1.9). Catalysed by thioredoxin reductase (NADPH): trxB (DS731_09520).
- Methylselenic acid => Methaneselenol. 2 NADPH + 2 H+ + Methylselenic acid <=> 2 NADP+ + 2 H2O + Methaneselenol (R09372, EC 1.8.1.9). Catalysed by thioredoxin reductase (NADPH): trxB.

The pathway described above: Selenocompound metabolism - Alteromonas sp. RKMC-009
KEGG pathway alr00450
Class: Metabolism > Metabolism of other amino acids
